Lreu_lpuph (Lactobacillus_reuteri_MM41A_GEM), a genome-scale metabolic model of Limosilactobacillus reuteri: subsystems with one or two reactions
The model file names no subsystems; reactions are grouped by the subsystem or pathway that their identifiers have in BiGG, VMH, KEGG or MetaCyc, so a group may be only a fragment of its pathway.

Transport of unknown mechanism
1. 4 Aminobenzoate mitochondrial transport via diffusion
   4-Aminobenzoate [cytosol] <=> 4-Aminobenzoate [extracellular space]

Valine, leucine, and isoleucine metabolism
1. 2-aceto-2-hydroxybutanoate synthase, EC 2.2.1.6
   2-Oxobutanoate + H+ + Pyruvate => (S)-2-Aceto-2-hydroxybutanoate + CO2  (cytosol)
   Genes: (b3670_missing and ECQ_RS0108290) or (b0077_missing and b0078_missing)
2. Acetolactate synthase, EC 2.2.1.6
   H+ + 2 Pyruvate => (S)-2-Acetolactate + CO2  (cytosol)
   Genes: (LLMG_RS06470_missing or LLMG_RS06480_missing or LLMG_RS06485_missing or ECQ_RS0108290) or ((b0077_missing and b0078_missing) or (b3670_missing and ECQ_RS0108290))

Carbohydrate Metabolism
1. Acetolactate decarboxylase, EC 4.1.1.5
   (S)-2-Acetolactate + H+ => R Acetoin + CO2  (cytosol)
   Genes: LLMG_RS07390_missing or ECQ_RS0108295
2. undecaprenol kinase
   ATP + Undecaprenol => ADP + H+ + Undecaprenyl phosphate  (cytosol)
   Genes: ECQ_RS0104710

Riboflavin metabolism
1. Acid phosphatase (FMN), EC 3.1.3.102, 3.1.3.2
   FMN + H2O => Phosphate + Riboflavin  (cytosol)
   Genes: b0446_missing or b3812_missing or ECQ_RS0100280
2. GTP cyclohydrolase II
   GTP + 3 H2O => 2 5 Diamino 6 hydroxy 4 5 phosphoribosylamino pyrimidine + Formate + 2 H+ + Diphosphate  (cytosol)
   Genes: ECQ_RS11260

Nucleotides and nucleic acids
1. Deoxycytidine kinase, EC 2.7.1.145, 2.7.1.213, 2.7.1.74
   ATP + Deoxycytidine <=> ADP + DCMP + H+  (cytosol)
   Genes: ECQ_RS0102230
2. Deoxyinosine kinase
   ATP + Deoxyinosine => ADP + DIMP  (cytosol)
   Genes: ECQ_RS0102810 or ECQ_RS0107430

Thiamine metabolism
1. 4 amino 5 hydroxymethyl 2 methylpyrimidine synthetase
   5-amino-1-(5-phospho-D-ribosyl)imidazole + H2O => 4-Amino-5-hydroxymethyl-2-methylpyrimidine + Glycolaldehyde + 0.5 O2 + Phosphate  (cytosol)
   Genes: lp_3492_missing or lp_1072_missing or ECQ_RS0107685
2. Thiamine diphosphokinase, EC 2.7.6.2
   ATP + Thiamin => AMP + H+ + Thiamine diphosphate  (cytosol)
   Genes: ECQ_RS0108490

IMP Biosynthesis
1. Phosphoribosylaminoimidazole carboxylase, EC 4.1.1.21
   5-amino-1-(5-phospho-D-ribosyl)imidazole + CO2 => 5-amino-1-(5-phospho-D-ribosyl)imidazole-4-carboxylate + H+  (cytosol)
   Genes: (ECQ_RS0108325 and ECQ_RS0108320) or (ECQ_RS0102480 and ECQ_RS0108320)

Murein Recycling
1. L-alanyl-gamma-glutamate epimerase, EC 5.1.1.20
   L-alanine-D-glutamate <=> L-alanine-L-glutamate  (cytosol)
   Genes: ECQ_RS0106645

Glycerolipid metabolism
1. alcohol dehydrogenase (D-glyceraldehyde to glycerol, NADP), EC 1.1.1.2, 1.1.1.21, 1.1.1.372
   D-Glyceraldehyde + H+ + NADPH <=> Glycerol + NADP+  (cytosol)
   Genes: ECQ_RS0104615
2. aldehyde dehydrogenase (D-glyceraldehyde, NAD), EC 1.2.1.3
   D-Glyceraldehyde + H2O + NAD+ => (R)-Glycerate + 2 H+ + NADH  (cytosol)
   Genes: ECQ_RS0105965

1 2 Propanediol Catabolism
1. alcohol dehydrogenase (propanol), EC 1.1.1.1, 1.1.1.2, 1.1.1.202
   NAD+ + 1-Propanol <=> H+ + NADH + Propanal  (cytosol)
   Genes: ECQ_RS0106745 or LAR_RS09195_missing

Peptidoglycan biosynthesis
1. N-acetylmuramoyl-L-alanine amidase, EC 3.5.1.28
   N-Acetyl-D-muramoyl-L-alanine + H2O => N-Acetyl-D-muramoate + L-Alanine  (cytosol)
   Genes: ECQ_RS0107275 or ECQ_RS0101995

Coenzymes and prosthetic groups
1. S-adenosylmethione:2-demthylmenaquinone methyltransferase (menaquinone 7)
   2-Demethylmenaquinone 7 + S-Adenosyl-L-methionine + NADPH => S-Adenosyl-L-homocysteine + Menaquinol 7 + NADP+  (cytosol)
   Genes: ECQ_RS0107140

ATP-driven transport
1. L-arginine transport via ABC system, EC 3.6.3.21
   L-Arginine [extracellular space] + ATP [cytosol] + H2O [cytosol] => ADP [cytosol] + L-Arginine [cytosol] + H+ [cytosol] + Phosphate [cytosol]
   Genes: ECQ_RS0109540 or ECQ_RS0109545

Biomass and maintenance functions
1. ATP maintenance requirement, EC 3.6.1.15, 3.6.1.3, 3.6.1.5, 3.6.1.8, 3.6.3.1, 3.6.3.10, 3.6.3.11, 3.6.3.12, 3.6.3.14, 3.6.3.15, 3.6.3.16, 3.6.3.17, 3.6.3.18, 3.6.3.19, 3.6.3.2, 3.6.3.20, 3.6.3.21, 3.6.3.22, 3.6.3.23, 3.6.3.24, 3.6.3.25, 3.6.3.26, 3.6.3.27, 3.6.3.28, 3.6.3.29, 3.6.3.3, 3.6.3.30, 3.6.3.31, 3.6.3.32, 3.6.3.33, 3.6.3.34, 3.6.3.35, 3.6.3.36, 3.6.3.37, 3.6.3.38, 3.6.3.39, 3.6.3.4, 3.6.3.40, 3.6.3.41, 3.6.3.42, 3.6.3.43, 3.6.3.44, 3.6.3.46, 3.6.3.47, 3.6.3.48, 3.6.3.49, 3.6.3.5, 3.6.3.50, 3.6.3.51, 3.6.3.52, 3.6.3.53, 3.6.3.54, 3.6.3.6, 3.6.3.7, 3.6.3.8, 3.6.3.9, 3.6.4.1, 3.6.4.10, 3.6.4.11, 3.6.4.12, 3.6.4.13, 3.6.4.2, 3.6.4.3, 3.6.4.4, 3.6.4.5, 3.6.4.6, 3.6.4.7, 3.6.4.8, 3.6.4.9
   ATP + H2O => ADP + H+ + Phosphate  (cytosol)
   Genes: b0650_missing or ECQ_RS0108500

Transport, Inner Membrane
1. Cellobiose transport via PEPPyr PTS
   Cellobiose [extracellular space] + Phosphoenolpyruvate [cytosol] => 6-Phospho-beta-D-glucosyl-(1,4)-D-glucose [cytosol] + Pyruvate [cytosol]
   Genes: (((ECQ_RS0110185 and LLMG_RS02230_missing and LLMG_RS02225_missing and LLMG_RS02240_missing and ECQ_RS0110180) or (ECQ_RS0110185 and ECQ_RS0110180)) or ((ECQ_RS0110180 and b2715_missing and b2415_missing) or (b1737_missing and b1738_missing and b1736_missing and ECQ_RS0110180 and b2415_missing))) or ((((lp_3008_missing and lp_3009_missing and lp_3010_missing) or (lp_2780_missing and lp_2781_missing)) and ECQ_RS0110185 and ECQ_RS0108130) or (ECQ_RS0110185 and ECQ_RS0108130))

Folate biosynthesis
1. dihydroneopterin aldolase
   Dihydroneopterin [default] => 2 Amino 4 hydroxy 6 hydroxymethyl 7 8 dihydropteridine [cytosol] + Glycolaldehyde [cytosol]
   Genes: ECQ_RS0101080

Amino acids and related molecules
1. Formylmethionine deformylase, EC 3.5.1.31
   N Formyl L methionine + H2O => Formate + L-Methionine  (cytosol)
   Genes: ECQ_RS0102275 or ECQ_RS0108960
2. ribosylhomocysteinase, EC 4.4.1.21
   H2O + S-Ribosyl-L-homocysteine => L-Homocysteine + D-Ribose  (cytosol)
   Genes: ECQ_RS0106375

Cholesterol metabolism
1. farnesyltranstransferase, EC 2.5.1.29
   Farnesyl diphosphate + Isopentenyl diphosphate => Geranylgeranyl diphosphate + Diphosphate  (cytosol)
   Genes: ECQ_RS0108565 or ECQ_RS0107150
2. Hydroxymethylglutaryl CoA synthase, EC 2.3.3.10
   CoA + H+ + Hydroxymethylglutaryl CoA <=> Acetoacetyl-CoA + Acetyl-CoA + H2O  (cytosol)
   Genes: ECQ_RS0109760

Teichoic acid biosynthesis
1. glycerol-3-phosphate cytidylyltransferase, EC 2.7.7.39
   CTP + Glycerol 3-phosphate + H+ => CDPglycerol + Diphosphate  (cytosol)
   Genes: ECQ_RS0109695
2. trans-hexaprenyltranstransferase, EC 2.5.1.-
   all-trans-Hexaprenyl diphosphate + Isopentenyl diphosphate => All-trans-Heptaprenyl diphosphate + Diphosphate  (cytosol)
   Genes: ECQ_RS0107150

Galactose metabolism
1. Galactose 1 phosphate uridylyltransferase, EC 2.7.7.10, 2.7.7.64
   Alpha-D-Galactose 1-phosphate + H+ + UTP <=> Diphosphate + UDPgalactose  (cytosol)
   Genes: ECQ_RS0101450
2. Raffinose galactohydrolase, EC 3.2.1, 3.2.1.22
   H2O [cytosol] + Raffinose [default] => D-Galactose [cytosol] + Sucrose [default]
   Genes: ECQ_RS0105675

Lipopolysaccharide Biosynthesis / Recycling
1. Galactosyltransferase I (LPS core synthesis)
   Glucosyl-inner core oligosaccharide lipid A + UDPglucose => Galactosyl-glucosyl-inner core oligosaccharide lipid A + H+ + UDP  (cytosol)
   Genes: ECQ_RS0101795
2. Galactofuranosyltransferase (LPS O16 antigen biosynthesis)
   Glucosyl-O-acetyl-rhamanosyl-N-acetylglucosamyl-undecaprenyl diphosphate + UDP-D-galacto-1,4-furanose => Galactofuranosyl-glucosyl-O-acetyl-rhamanosyl-N-acetylglucosamyl-undecaprenyl diphosphate + H+ + UDP  (cytosol)
   Genes: ECQ_RS0101840

Putative Transporters
1. 4-aminobutyrate/glutamate antiport
   4-Aminobutanoate [cytosol] + L-Glutamate [extracellular space] <=> 4-Aminobutanoate [extracellular space] + L-Glutamate [cytosol]
   Genes: ECQ_RS0109510

Glyoxylate Metabolism
1. glycerate kinase, EC 2.7.1.31
   ATP + (R)-Glycerate => 3-Phospho-D-glycerate + ADP + H+  (cytosol)
   Genes: ECQ_RS0108920

Starch and sucrose metabolism
1. alpha-glucosidase, EC 3.2.1.20
   H2O + Maltose => 2 D-Glucose  (cytosol)
   Genes: ECQ_RS0103270
2. Maltose phosphorylase, EC 2.4.1.8
   Maltose + Phosphate <=> Beta D Glucose 1 phosphate + D-Glucose  (cytosol)
   Genes: ((ECQ_RS0106600 or LLMG_RS02310_missing) or (ECQ_RS0106600 or lp_0028_missing or lp_1730_missing or lp_3530_missing)) or (ECQ_RS0106600 or ECQ_RS0104640)

Nicotinate and nicotinamide metabolism
1. NAPRTase (rev), EC 2.4.2.11
   H+ + Nicotinate + 5-Phospho-alpha-D-ribose 1-diphosphate => Nicotinate D-ribonucleotide + Diphosphate  (cytosol)
   Genes: (lp_2771_missing or ECQ_RS0101705) or (LAR_RS00810_missing or ECQ_RS0101705)

Vitamins and Cofactor Biosynthesis
1. Phosphopantothenate-cysteine ligase, EC 6.3.2.5
   D-4'-Phosphopantothenate + CTP + L-Cysteine => N-((R)-4-Phosphopantothenoyl)-L-cysteine + CDP + H+ + Phosphate  (cytosol)
   Genes: ECQ_RS0108530

Histidine metabolism
1. Phosphoribosylpyrophosphate synthetase, EC 2.7.6.1
   ATP + Alpha-D-Ribose 5-phosphate <=> AMP + H+ + 5-Phospho-alpha-D-ribose 1-diphosphate  (cytosol)
   Genes: (ECQ_RS0110220 or LLMG_RS10225_missing) or (ECQ_RS0110220 or ECQ_RS0110790)

Fructose and mannose metabolism
1. D sorbitol dehydrogenase, EC 1.1.1.14, 1.1.1.15
   NAD+ [cytosol] + D-Sorbitol [default] => D-Fructose [cytosol] + H+ [cytosol] + NADH [cytosol]
   Genes: ECQ_RS0109245

PEP-dependent transporter
1. D-sorbitol transport via PEP:Pyr PTS
   Phosphoenolpyruvate [cytosol] + D-Sorbitol [extracellular space] => Pyruvate [cytosol] + D-Sorbitol 6-phosphate [cytosol]
   Genes: (ECQ_RS0110185 and ECQ_RS0110180) or (((lp_3652_missing and lp_3653_missing and lp_3654_missing) or (lp_3618_missing and lp_3619_missing and lp_3620_missing)) and ECQ_RS0110185 and ECQ_RS0108130)

Selenoamino acid metabolism
1. selenocysteine lyase
   Reduced dithiothreitol + L-Selenocysteine => L-Alanine + Oxidized dithiothreitol + H+ + Selenide  (cytosol)
   Genes: ECQ_RS0101485 or ECQ_RS0110760 or ECQ_RS0104275

Transport, Outer Membrane Porin
1. Sucrose transport via permease
   Sucrose [extracellular space] <=> Sucrose [default]
   Genes: ECQ_RS0108735

Tryptophan metabolism
1. Tryptophan transaminase, EC 2.6.1.27
   2-Oxoglutarate + L-Tryptophan <=> L-Glutamate + Indolepyruvate  (cytosol)
   Genes: ECQ_RS0104745 or (ECQ_RS0106660 or lp_2684_missing)

Polyprenyl Metabolism
1. undecaprenyl-diphosphate synthase
   all-trans-Decaprenyl diphosphate + Isopentenyl diphosphate => Diphosphate + Undecaprenyl diphosphate  (cytosol)
   Genes: ECQ_RS0109700